iVM679 (opencobra/m_model_collection): Purine metabolism
Organism: an organism or community that the file does not name
3 reactions.
The model file names no subsystems; reactions are grouped by the subsystem or pathway that their identifiers have in BiGG, VMH, KEGG or MetaCyc, so a group may be only a fragment of its pathway.

reaction | equation | compartment | EC | gene rule | PMID
ATP:GTP 3'-pyrophosphotransferase | atp + gtp ⇌ gdptp + amp | cytoplasm | - | - | -
2',3'-Cyclic AMP 3'-nucleotidohydrolase | h2o + 23camp ⇌ 3amp | cytoplasm | - | - | -
2',3'-Cyclic GMP 3'-nucleotidohydrolase | 23cgmp + h2o ⇌ 3gmp | cytoplasm | - | - | -